A KEGG organism pathway
Organism: Pseudomonas sp. AN-1 (Prokaryotes > Bacteria > other Gammaproteobacteria > Pseudomonas)
The steps and any description are KEGG's general ones. This genome's genes are matched to them by orthology.
Only part of this genome's gene assignments is listed here.

## Reaction sequence 1
Step 1: L-Aspartate => 4-Phospho-L-aspartate. ATP + L-Aspartate <=> ADP + 4-Phospho-L-aspartate (R00480, EC 2.7.2.4). Catalysed by aspartate kinase: SK095_09680, SK095_14390.
Step 2: 4-Phospho-L-aspartate => L-Aspartate 4-semialdehyde. L-Aspartate 4-semialdehyde + Orthophosphate + NADP+ <=> 4-Phospho-L-aspartate + NADPH + H+ (R02291, EC 1.2.1.11). Catalysed by aspartate-semialdehyde dehydrogenase: asd (SK095_09115).
Step 3: L-Aspartate 4-semialdehyde => (2S,4S)-4-Hydroxy-2,3,4,5-tetrahydrodipicolinate. L-Aspartate 4-semialdehyde + Pyruvate <=> (2S,4S)-4-Hydroxy-2,3,4,5-tetrahydrodipicolinate + H2O (R10147, EC 4.3.3.7). Catalysed by 4-hydroxy-tetrahydrodipicolinate synthase: dapA (SK095_09840).
Step 4: (2S,4S)-4-Hydroxy-2,3,4,5-tetrahydrodipicolinate => 2,3,4,5-Tetrahydrodipicolinate. 2,3,4,5-Tetrahydrodipicolinate + NAD+ + H2O <=> (2S,4S)-4-Hydroxy-2,3,4,5-tetrahydrodipicolinate + NADH + H+ (R04198, EC 1.17.1.8). Catalysed by 4-hydroxy-tetrahydrodipicolinate reductase: SK095_01230, dapB (SK095_12590). Alternatively: 2,3,4,5-Tetrahydrodipicolinate + NADP+ + H2O <=> (2S,4S)-4-Hydroxy-2,3,4,5-tetrahydrodipicolinate + NADPH + H+ (R04199, EC 1.17.1.8). Catalysed by 4-hydroxy-tetrahydrodipicolinate reductase: SK095_01230, dapB.
Step 5: 2,3,4,5-Tetrahydrodipicolinate => N-Succinyl-2-L-amino-6-oxoheptanedioate. Succinyl-CoA + 2,3,4,5-Tetrahydrodipicolinate + H2O <=> CoA + N-Succinyl-2-L-amino-6-oxoheptanedioate (R04365, EC 2.3.1.117). Catalysed by 2,3,4,5-tetrahydropyridine-2,6-dicarboxylate N-succinyltransferase: dapD (SK095_00105).
Step 6: N-Succinyl-2-L-amino-6-oxoheptanedioate <=> N-Succinyl-LL-2,6-diaminoheptanedioate. N-Succinyl-LL-2,6-diaminoheptanedioate + 2-Oxoglutarate <=> N-Succinyl-2-L-amino-6-oxoheptanedioate + L-Glutamate (R04475, EC 2.6.1.17). Catalysed by acetylornithine/N-succinyldiaminopimelate aminotransferase: SK095_17960; N-succinyldiaminopimelate aminotransferase: dapC (SK095_00120).
Step 7: N-Succinyl-LL-2,6-diaminoheptanedioate => LL-2,6-Diaminoheptanedioate. N-Succinyl-LL-2,6-diaminoheptanedioate + H2O <=> Succinate + LL-2,6-Diaminoheptanedioate (R02734, EC 3.5.1.18). Catalysed by succinyl-diaminopimelate desuccinylase: dapE (SK095_00080).
Step 8: LL-2,6-Diaminoheptanedioate <=> meso-2,6-Diaminoheptanedioate (R02735, EC 5.1.1.7). Catalysed by diaminopimelate epimerase: dapF (SK095_15860).
Step 9: meso-2,6-Diaminoheptanedioate => L-Lysine. meso-2,6-Diaminoheptanedioate <=> L-Lysine + CO2 (R00451, EC 4.1.1.20). Catalysed by diaminopimelate decarboxylase: lysA (SK095_15865).

## Further reactions
  L-2-Amino-6-oxoheptanedioate <=> meso-2,6-Diaminoheptanedioate. meso-2,6-Diaminoheptanedioate + NADP+ + H2O <=> L-2-Amino-6-oxoheptanedioate + Ammonia + NADPH + H+ (R02755, EC 1.4.1.16). Catalysed by diaminopimelate dehydrogenase: SK095_02220.
  meso-2,6-Diaminoheptanedioate => UDP-N-acetylmuramoyl-L-alanyl-gamma-D-glutamyl-meso-2,6-diaminopimelate. ATP + UDP-N-acetylmuramoyl-L-alanyl-D-glutamate + meso-2,6-Diaminoheptanedioate <=> ADP + Orthophosphate + UDP-N-acetylmuramoyl-L-alanyl-gamma-D-glutamyl-meso-2,6-diaminopimelate (R02788, EC 6.3.2.13). Catalysed by UDP-N-acetylmuramoyl-L-alanyl-D-glutamate--2,6-diaminopimelate ligase: SK095_19625.
  UDP-N-acetylmuramoyl-L-alanyl-gamma-D-glutamyl-meso-2,6-diaminopimelate => UDP-N-acetylmuramoyl-L-alanyl-D-glutamyl-6-carboxy-L-lysyl-D-alanyl-D-alanine. ATP + UDP-N-acetylmuramoyl-L-alanyl-gamma-D-glutamyl-meso-2,6-diaminopimelate + D-Alanyl-D-alanine <=> ADP + Orthophosphate + UDP-N-acetylmuramoyl-L-alanyl-D-glutamyl-6-carboxy-L-lysyl-D-alanyl-D-alanine (R04617, EC 6.3.2.10). Catalysed by UDP-N-acetylmuramoyl-tripeptide--D-alanyl-D-alanine ligase: murF (SK095_19630).
  L-Homoserine <=> L-Aspartate 4-semialdehyde. L-Homoserine + NAD+ <=> L-Aspartate 4-semialdehyde + NADH + H+ (R01773, EC 1.1.1.3). Catalysed by homoserine dehydrogenase: SK095_10785.
  L-Homoserine <=> L-Aspartate 4-semialdehyde. L-Homoserine + NADP+ <=> L-Aspartate 4-semialdehyde + NADPH + H+ (R01775, EC 1.1.1.3). Catalysed by homoserine dehydrogenase: SK095_10785.

This pathway is Lysine biosynthesis - Pseudomonas sp. AN-1.
KEGG pathway psao00300
Class: Metabolism > Amino acid metabolism

## Modules complete in this genome
  Lysine biosynthesis, DAP dehydrogenase pathway, aspartate => lysine (M00526)
  Lysine biosynthesis, succinyl-DAP pathway, aspartate => lysine (M00016)
